One subsystem of 1267000.5 (emmamglass/PATHGENN), a genome-scale metabolic model of Metamycoplasma hominis ATCC 27545: 5 reactions and 3 genes.
The model file names no subsystems; reactions are grouped by the subsystem or pathway that their identifiers have in BiGG, VMH, KEGG or MetaCyc, so a group may be only a fragment of its pathway.
The model names genes by KEGG entries, such as mhom:MLBD4_00955. These are probably homologs, not this organism's own genes.

1. 1.1.1.8-RXN, EC 1.1.1.94
   Glycerol-3-phosphate + NAD <=> NADH + H+ + Glycerone-phosphate  (cytosol)
   Genes: mhom:MLBD4_00955

2. Glycerol-3-Phosphate Dehydrogenase (Nad(P)+)-(Nadp), EC 1.1.1.94
   NADP + Glycerol-3-phosphate <=> NADPH + H+ + Glycerone-phosphate  (cytosol)
   Genes: mhom:MLBD4_00955

3. CTP:phosphatidate cytidyltransferase, EC 2.7.7.41
   CTP + 1,2-diacyl-sn-glycerol 3-phosphate <=> CDP-diacylglycerol + PPi  (cytosol)
   Genes: mho:MHO_4620

4. CDPdiacylglycerol:sn-glycerol-3-phosphate 3-phosphatidyltransferase, EC 2.7.8.5
   Glycerol-3-phosphate + CDP-diacylglycerol <=> Phosphatidylglycerophosphate + CMP + H+  (cytosol)
   Genes: mhom:MLBD4_01165

5. CDPdiacylglycerol phosphatidylhydrolase, EC 3.6.1.26
   H2O + CDP-diacylglycerol <=> CMP + 2 H+ + 1,2-diacyl-sn-glycerol 3-phosphate  (cytosol)

Genes: mho:MHO_4620, mhom:MLBD4_00955, mhom:MLBD4_01165

Subsystem: Glycerophospholipid metabolism